One subsystem of Path2Models BMID000000140906, a genome-scale metabolic model of Corynebacterium diphtheriae (strain CDCE 8392): 4 reactions and 2 genes.
The model assigns no subsystems; reactions are grouped by the KEGG pathway of their KEGG reaction, so a group may be only a fragment of its pathway. Arrows are two-way because the pipeline did not curate directions.

1. protein N6-(octanoyl)lysine:sulfur sulfurtransferase, EC 2.8.1.8
   2 5'-deoxyadenosine + 2 L-methionine zwitterion + a [lipoyl-carrier protein] N6-lipoyl-L-lysine <-> 2 S-adenosyl-L-methionine + Protein N6-(octanoyl)lysine + 2 a sulfur acceptor  (intracellular)
   Genes: CDCE8392_1547
   KEGG R07767

2. octanoyl-[acp]:protein N6-octanoyltransferase, EC 2.3.1.181
   apoprotein + octanoyl-[acyl-carrier protein] <-> Protein N6-(octanoyl)lysine + holo-[acyl-carrier protein]  (intracellular)
   Genes: CDCE8392_1546
   KEGG R07766

3. lipoyl-[acp]:protein N6-lipoyltransferase, EC 2.3.1.181
   holo-[acyl-carrier protein] + a [lipoyl-carrier protein] N6-lipoyl-L-lysine <-> Lipoyl-[acp] + apoprotein  (intracellular)
   Genes: CDCE8392_1546
   KEGG R07769

4. octanoyl-[acp]:sulfur sulfurtransferase, EC 2.8.1.8
   2 5'-deoxyadenosine + 2 L-methionine zwitterion + Lipoyl-[acp] <-> 2 S-adenosyl-L-methionine + 2 a sulfur acceptor + octanoyl-[acyl-carrier protein]  (intracellular)
   Genes: CDCE8392_1547
   KEGG R07768

Genes: CDCE8392_1547, CDCE8392_1546

Subsystem: Lipoic acid metabolism